AGORA2 Bacteroides fragilis CL03T00C08: Plant polysaccharide degradation
Organism: Bacteroides fragilis CL03T00C08
8 reactions and 23 genes.

1. UDP-apiose:apigenin 7-O-beta-D-glucoside 2-O-beta-D-apiofuranosyltransferase (ABGAFT)
   Apigenin 7-O-beta-D-glucoside + UDP-apiose <-> Apigenin 7-O-[beta-D-apiosyl-(1->2)-beta-D-glucoside] + proton + UDP  (cytosol)
   Genes: HMPREF1066_RS10425

2. arabinotriose arabinosidase, periplasmatic (ARABASE3epp)
   Arabinotriose + 2 Water -> 3 L-arabinose  (periplasm)

3. Arabinoxylan degradation, gut microbiota specific, periplasmatic (ARABINOXYL_DEGepp)
   Arabinoxylan + 53 Water -> 18 L-arabinose + 3 D-Galactose + 3 D-glucose + 30 aldehydo-D-xylose  (periplasm)

4. a-galactosidase (melibiose) (GALS3), EC 3.2.1.22
   Water + Melibiose -> D-Galactose + D-glucose  (cytosol)
   Genes: WP_005783944.1 or HMPREF1066_RS19750 or WP_005784423.1 or HMPREF1066_RS02360 or WP_005786241.1 or WP_005791246.1 or HMPREF1066_RS18630 or HMPREF1066_RS13980

5. a-galactosidase (stachyose) (STYSGH), EC 3.2.1.22
   Water + Stachyose <-> D-Galactose + Raffinose  (cytosol)
   Genes: WP_005783944.1 or HMPREF1066_RS19750 or WP_005784423.1 or HMPREF1066_RS02360 or WP_005786241.1 or WP_005791246.1 or HMPREF1066_RS18630 or HMPREF1066_RS13980

6. Raffinose galactohydrolase (RAFGH), EC 3.2.1.22
   Water + Raffinose -> D-Galactose + Sucrose  (cytosol)
   Genes: HMPREF1066_RS13980 or HMPREF1066_RS18630 or WP_005791246.1 or WP_005786241.1 or HMPREF1066_RS02360 or WP_005784423.1 or HMPREF1066_RS19750 or WP_005783944.1

7. sucrose hydrolyzing enzyme (SUCR), EC 3.2.1.26
   Water + Sucrose -> D-Fructose + D-glucose  (cytosol)
   Genes: (WP_005784065.1 or HMPREF1066_RS19495 or WP_050553444.1) or (WP_005790882.1 or WP_005785086.1 or HMPREF1066_RS16815 or HMPREF1066_RS13015 or HMPREF1066_RS13035 or HMPREF1066_RS20640 or HMPREF1066_RS03320 or WP_005786624.1 or HMPREF1066_RS05700 or WP_005789789.1 or WP_005783586.1)

8. Xylotetraose degradation (XYLOTTR_DEG)
   4 Water + Xylooligosaccharide, xylotetraose -> 4 aldehydo-D-xylose  (cytosol)